# Metabolic pathways - Necator americanus (New World hookworm) (part 7 of 7)
KEGG pathway nai01100
Organism: Necator americanus (New World hookworm) (Eukaryotes > Animals > other Ecdysozoa > Nematodes)
The steps and any description are KEGG's general ones. This genome's genes are matched to them by orthology.

## Further reactions
  Imidazole-4-acetaldehyde <=> Imidazole-4-acetate. Imidazole-4-acetaldehyde + NAD+ + H2O <=> Imidazole-4-acetate + NADH + H+ (R04065, EC 1.2.1.3). Catalysed by aldehyde dehydrogenase (NAD+): NECAME_03718, NECAME_12145; aldehyde dehydrogenase family 9 member A1: NECAME_04500, NECAME_09317; aldehyde dehydrogenase family 7 member A1: NECAME_04408.
  5alpha-Pregnane-3,20-dione <=> Progesterone. 5alpha-Pregnane-3,20-dione + NADP+ <=> Progesterone + NADPH + H+ (R02208, EC 1.3.1.22). Catalysed by 3-oxo-5-alpha-steroid 4-dehydrogenase 3 / polyprenol reductase: NECAME_03041.
  Arachidonate <=> Phosphatidylcholine. Phosphatidylcholine + H2O <=> 1-Acyl-sn-glycero-3-phosphocholine + Arachidonate (R01317, EC 3.1.1.4). Catalysed by secretory phospholipase A2: NECAME_10715; phospholipase B1, membrane-associated: NECAME_11387.
  Prostaglandin D2 <=> Prostaglandin H2. Prostaglandin H2 <=> Prostaglandin D2 (R02266, EC 5.3.99.2). Catalysed by prostaglandin-H2 D-isomerase / glutathione transferase: NECAME_07806, NECAME_10312, NECAME_11669, NECAME_17263.
  Nicotinamide-beta-riboside <=> Nicotinamide. Nicotinamide-beta-riboside + Orthophosphate <=> Nicotinamide + alpha-D-Ribose 1-phosphate (R02294, EC 2.4.2.1). Catalysed by purine-nucleoside phosphorylase: NECAME_05285.
  Nicotinamide-beta-riboside <=> Nicotinamide D-ribonucleotide. Nicotinamide D-ribonucleotide + H2O <=> Nicotinamide-beta-riboside + Orthophosphate (R02323, EC 3.1.3.5). Catalysed by 5'-nucleotidase: NECAME_01109, NECAME_05580.
  Nicotinamide D-ribonucleotide <=> NAD+. NAD+ + H2O <=> AMP + Nicotinamide D-ribonucleotide (R00103, EC 3.6.1.22). Catalysed by NAD+ diphosphatase: NECAME_07433.
  Nicotinamide D-ribonucleotide <=> NAD+. ATP + Nicotinamide D-ribonucleotide <=> Diphosphate + NAD+ (R00137, EC 2.7.7.1, 2.7.7.18). Catalysed by nicotinamide mononucleotide adenylyltransferase: NECAME_10931, NECAME_18299.
  Nicotinamide D-ribonucleotide <=> Nicotinamide. Nicotinamide D-ribonucleotide + Diphosphate <=> Nicotinamide + 5-Phospho-alpha-D-ribose 1-diphosphate (R01271, EC 2.4.2.12). Catalysed by nicotinamide phosphoribosyltransferase: NECAME_02559.
  Bilirubin <=> Bilirubin beta-diglucuronide. 2 UDP-glucuronate + Bilirubin <=> 2 UDP + Bilirubin beta-diglucuronide (R02389, EC 2.4.1.17). Catalysed by glucuronosyltransferase: NECAME_02825, NECAME_03574, NECAME_05315, NECAME_06384, NECAME_06387, NECAME_06393, NECAME_06490, NECAME_06610, NECAME_06984, NECAME_07324, NECAME_07325, NECAME_14980, NECAME_14981.
  Deoxycytidine <=> Deoxyuridine. Deoxycytidine + H2O <=> Deoxyuridine + Ammonia (R02485, EC 3.5.4.5). Catalysed by cytidine deaminase: NECAME_14961.
  Deoxyuridine <=> dUMP. ATP + Deoxyuridine <=> ADP + dUMP (R02099, EC 2.7.1.21). Catalysed by thymidine kinase: NECAME_08782.
  Deoxyuridine <=> dUMP. dUMP + H2O <=> Deoxyuridine + Orthophosphate (R02102, EC 3.1.3.5, 3.1.3.89). Catalysed by 5'-nucleotidase: NECAME_01109, NECAME_05580; 5'-deoxynucleotidase: NECAME_13388.
  Deoxyuridine <=> Uracil. Deoxyuridine + Orthophosphate <=> Uracil + 2-Deoxy-D-ribose 1-phosphate (R02484, EC 2.4.2.3, 2.4.2.1). Catalysed by uridine phosphorylase: NECAME_04464, NECAME_10763, NECAME_10767, NECAME_10769; purine-nucleoside phosphorylase: NECAME_05285.
  Cinnamoyl-CoA <=> trans-Cinnamate. ATP + trans-Cinnamate + CoA <=> AMP + Diphosphate + Cinnamoyl-CoA (R02255, EC 6.2.1.12). Catalysed by 4-coumarate--CoA ligase: NECAME_05776, NECAME_15939, NECAME_16412.
  (R)-S-Lactoylglutathione <=> Methylglyoxal. (R)-S-Lactoylglutathione <=> Glutathione + Methylglyoxal (R02530, EC 4.4.1.5). Catalysed by lactoylglutathione lyase: NECAME_12146.
  Prostaglandin E2 <=> Prostaglandin H2. Prostaglandin H2 <=> Prostaglandin E2 (R02265, EC 5.3.99.3). Catalysed by cytosolic prostaglandin-E synthase: NECAME_11884.
  N-Trimethyl-2-aminoethylphosphonate <=> CMP-N-trimethyl-2-aminoethylphosphonate. CTP + N-Trimethyl-2-aminoethylphosphonate <=> Diphosphate + CMP-N-trimethyl-2-aminoethylphosphonate (R02590, EC 2.7.7.15). Catalysed by choline-phosphate cytidylyltransferase: NECAME_00257, NECAME_10178.
  beta-D-Fructose 2,6-bisphosphate <=> beta-D-Fructose 6-phosphate. beta-D-Fructose 2,6-bisphosphate + H2O <=> beta-D-Fructose 6-phosphate + Orthophosphate (R02731, EC 3.1.3.46). Catalysed by 6-phosphofructo-2-kinase / fructose-2,6-biphosphatase 3: NECAME_16552.
  beta-D-Fructose 6-phosphate <=> alpha-D-Glucose 6-phosphate. alpha-D-Glucose 6-phosphate <=> beta-D-Fructose 6-phosphate (R02740, EC 5.3.1.9). Catalysed by glucose-6-phosphate isomerase: NECAME_16422.
  2-Deoxy-D-ribose 1-phosphate <=> 2-Deoxy-D-ribose 5-phosphate (R02749, EC 5.4.2.7). Catalysed by phosphoglucomutase / phosphopentomutase: NECAME_15576.
  2-Deoxy-D-ribose 5-phosphate <=> D-Glyceraldehyde 3-phosphate. 2-Deoxy-D-ribose 5-phosphate <=> D-Glyceraldehyde 3-phosphate + Acetaldehyde (R01066, EC 4.1.2.4). Catalysed by deoxyribose-phosphate aldolase: NECAME_06663.
  2-Deoxy-D-ribose 5-phosphate <=> Deoxyribose. 2-Deoxy-D-ribose 5-phosphate + ADP <=> Deoxyribose + ATP (R02750, EC 2.7.1.15). Catalysed by ribokinase: NECAME_08724.
  XTP <=> Xanthosine 5'-phosphate. XTP + H2O <=> Xanthosine 5'-phosphate + Diphosphate (R02720, EC 3.6.1.66). Catalysed by XTP/dITP diphosphohydrolase: NECAME_17397.
  Pantetheine <=> Pantetheine 4'-phosphate. ATP + Pantetheine <=> ADP + Pantetheine 4'-phosphate (R02971, EC 2.7.1.33). Catalysed by type II pantothenate kinase: NECAME_00018, NECAME_00186.
  Leukotriene B4 <=> Leukotriene A4. Leukotriene A4 + H2O <=> Leukotriene B4 (R03057, EC 3.3.2.6). Catalysed by leukotriene-A4 hydrolase: NECAME_07517.
  3-Mercaptolactate <=> Mercaptopyruvate. 3-Mercaptolactate + NAD+ <=> Mercaptopyruvate + NADH + H+ (R03104, EC 1.1.1.27). Catalysed by L-lactate dehydrogenase: NECAME_14040, NECAME_14041.
  4-Trimethylammoniobutanal <=> 4-Trimethylammoniobutanoate. 4-Trimethylammoniobutanal + NAD+ + H2O <=> 4-Trimethylammoniobutanoate + NADH + H+ (R03283, EC 1.2.1.3, 1.2.1.47). Catalysed by aldehyde dehydrogenase (NAD+): NECAME_03718, NECAME_12145; aldehyde dehydrogenase family 9 member A1: NECAME_04500, NECAME_09317; aldehyde dehydrogenase family 7 member A1: NECAME_04408.
  Protein lysine <=> Procollagen 5-hydroxy-L-lysine. Protein lysine + 2-Oxoglutarate + Oxygen <=> Procollagen 5-hydroxy-L-lysine + Succinate + CO2 (R03376, EC 1.14.11.4). Catalysed by procollagen-lysine,2-oxoglutarate 5-dioxygenase, invertebrate: NECAME_17172.
  L-Hydroxylysine <=> 5-Phosphooxy-L-lysine. GTP + L-Hydroxylysine <=> GDP + 5-Phosphooxy-L-lysine (R03378, EC 2.7.1.81). Catalysed by hydroxylysine kinase: NECAME_02928.
  N6,N6,N6-Trimethyl-L-lysine <=> (3S)-3-Hydroxy-N6,N6,N6-trimethyl-L-lysine. N6,N6,N6-Trimethyl-L-lysine + 2-Oxoglutarate + Oxygen <=> (3S)-3-Hydroxy-N6,N6,N6-trimethyl-L-lysine + Succinate + CO2 (R03451, EC 1.14.11.8). Catalysed by trimethyllysine dioxygenase: NECAME_06933.
  2-Hydroxyglutarate <=> 2-Oxoglutarate. 2-Hydroxyglutarate + FAD <=> 2-Oxoglutarate + FADH2 (R03534, EC 1.1.99.2). Catalysed by 2-hydroxyglutarate dehydrogenase: NECAME_13279.
  Carbamate <=> Carbamoyl phosphate. ATP + Carbamate <=> ADP + Carbamoyl phosphate (R01395, EC 6.3.5.5). Catalysed by carbamoyl-phosphate synthase / aspartate carbamoyltransferase / dihydroorotase: NECAME_08218.
  L-Selenocysteine <=> L-Alanine + Hydrogen selenide. L-Selenocysteine + Reduced acceptor <=> Hydrogen selenide + L-Alanine + Acceptor (R03599, EC 4.4.1.16). Catalysed by selenocysteine lyase: NECAME_13443.
  Hydrogen selenide <=> Selenophosphoric acid. ATP + Hydrogen selenide + H2O <=> AMP + Selenophosphoric acid + Orthophosphate (R03595, EC 2.7.9.3). Catalysed by selenide, water dikinase: NECAME_03560.
  Linoleate <=> Phosphatidylcholine. Phosphatidylcholine + H2O <=> 1-Acyl-sn-glycero-3-phosphocholine + Linoleate (R07064, EC 3.1.1.4). Catalysed by secretory phospholipase A2: NECAME_10715; phospholipase B1, membrane-associated: NECAME_11387.
  Glutaminyl-tRNA <=> L-Glutamine. ATP + L-Glutamine + tRNA(Gln) <=> AMP + Diphosphate + Glutaminyl-tRNA (R03652, EC 6.1.1.18). Catalysed by glutaminyl-tRNA synthetase: NECAME_02085.
  5,6-Dihydroxyindole <=> Indole-5,6-quinone. 2 5,6-Dihydroxyindole + Oxygen <=> 2 Indole-5,6-quinone + 2 H2O (R04884, EC 1.14.18.1). Catalysed by tyrosinase: NECAME_02535.
  Tryparedoxin <=> Tryparedoxin disulfide. 2'-Deoxyribonucleoside diphosphate + Tryparedoxin disulfide + H2O <=> Ribonucleoside diphosphate + Tryparedoxin (R08363, EC 1.17.4.1). Catalysed by ribonucleoside-diphosphate reductase subunit M1: NECAME_14210; ribonucleoside-diphosphate reductase subunit M2: NECAME_03942.
  Protein lysine <=> Protein N6-methyl-L-lysine. Protein lysine + S-Adenosyl-L-methionine <=> Protein N6-methyl-L-lysine + S-Adenosyl-L-homocysteine (R03875, EC 2.1.1.354, 2.1.1.355, 2.1.1.357, 2.1.1.360, 2.1.1.361, 2.1.1.60). Catalysed by [histone H3]-lysine4 N-trimethyltransferase MLL3: NECAME_02467; [histone H3]-lysine9 N-trimethyltransferase SUV39H: NECAME_05130, NECAME_06579; [histone H3]-lysine79 N-trimethyltransferase: NECAME_11271; [histone H4]-lysine20 N-methyltransferase SETD8: NECAME_10199; [histone H3]-lysine36 N-dimethyltransferase SETMAR: NECAME_07501, NECAME_11050, NECAME_11052, NECAME_11055; calmodulin-lysine N-methyltransferase: NECAME_18962; [histone H3]-lysine4 N-trimethyltransferase PRDM7/9: NECAME_14254.
  Protein N6-methyl-L-lysine <=> Protein N6,N6-dimethyl-L-lysine. S-Adenosyl-L-methionine + Protein N6-methyl-L-lysine <=> S-Adenosyl-L-homocysteine + Protein N6,N6-dimethyl-L-lysine (R04866, EC 2.1.1.354, 2.1.1.355, 2.1.1.357, 2.1.1.360, 2.1.1.362, 2.1.1.60). Catalysed by [histone H3]-lysine4 N-trimethyltransferase MLL3: NECAME_02467; [histone H3]-lysine9 N-trimethyltransferase SUV39H: NECAME_05130, NECAME_06579; [histone H3]-lysine79 N-trimethyltransferase: NECAME_11271; [histone H4]-N-methyl-L-lysine20 N-methyltransferase: NECAME_12013; [histone H3]-lysine36 N-dimethyltransferase SETMAR: NECAME_07501, NECAME_11050, NECAME_11052, NECAME_11055; calmodulin-lysine N-methyltransferase: NECAME_18962; [histone H3]-lysine4 N-trimethyltransferase PRDM7/9: NECAME_14254.
  Protein N6,N6-dimethyl-L-lysine <=> Protein N6,N6,N6-trimethyl-L-lysine. S-Adenosyl-L-methionine + Protein N6,N6-dimethyl-L-lysine <=> S-Adenosyl-L-homocysteine + Protein N6,N6,N6-trimethyl-L-lysine (R04867, EC 2.1.1.354, 2.1.1.355, 2.1.1.360, 2.1.1.60). Catalysed by [histone H3]-lysine4 N-trimethyltransferase MLL3: NECAME_02467; [histone H3]-lysine9 N-trimethyltransferase SUV39H: NECAME_05130, NECAME_06579; [histone H3]-lysine79 N-trimethyltransferase: NECAME_11271; calmodulin-lysine N-methyltransferase: NECAME_18962; [histone H3]-lysine4 N-trimethyltransferase PRDM7/9: NECAME_14254.
  Glutaminyl-tRNA <=> L-Glutamyl-tRNA(Gln). Glutaminyl-tRNA + L-Glutamate + Orthophosphate + ADP <=> L-Glutamyl-tRNA(Gln) + L-Glutamine + ATP + H2O (R03905, EC 6.3.5.7). Catalysed by aspartyl-tRNA(Asn)/glutamyl-tRNA(Gln) amidotransferase subunit A: NECAME_05033.
  3-Hydroxyisovaleryl-CoA <=> 3-Methylcrotonyl-CoA. 3-Hydroxyisovaleryl-CoA <=> 3-Methylcrotonyl-CoA + H2O (R04137, EC 4.2.1.17). Catalysed by enoyl-CoA hydratase: NECAME_01655; enoyl-CoA hydratase / long-chain 3-hydroxyacyl-CoA dehydrogenase: NECAME_01330.
  2-Acyl-1-alkyl-sn-glycero-3-phosphate <=> 1-Alkyl-2-acylglycerol. 2-Acyl-1-alkyl-sn-glycero-3-phosphate + H2O <=> 1-Alkyl-2-acylglycerol + Orthophosphate (R04162, EC 3.1.3.4). Catalysed by phospholipid phosphatase: NECAME_00337, NECAME_03939.
  (2S,3S)-3-Hydroxy-2-methylbutanoyl-CoA <=> 2-Methylacetoacetyl-CoA. (2S,3S)-3-Hydroxy-2-methylbutanoyl-CoA + NAD+ <=> 2-Methylacetoacetyl-CoA + NADH + H+ (R04203, EC 1.1.1.178, 1.1.1.35). Catalysed by 3-hydroxyacyl-CoA dehydrogenase: NECAME_08274; 3-hydroxyacyl-CoA dehydrogenase / 3-hydroxy-2-methylbutyryl-CoA dehydrogenase: NECAME_03624.
  (2S,3S)-3-Hydroxy-2-methylbutanoyl-CoA <=> 2-Methylbut-2-enoyl-CoA. (2S,3S)-3-Hydroxy-2-methylbutanoyl-CoA <=> 2-Methylbut-2-enoyl-CoA + H2O (R04204, EC 4.2.1.17). Catalysed by enoyl-CoA hydratase: NECAME_01655; enoyl-CoA hydratase / long-chain 3-hydroxyacyl-CoA dehydrogenase: NECAME_01330.
  2-Methylbut-2-enoyl-CoA <=> (S)-2-Methylbutanoyl-CoA. (S)-2-Methylbutanoyl-CoA + Acceptor <=> 2-Methylbut-2-enoyl-CoA + Reduced acceptor (R03172, EC 1.3.8.5, 1.3.8.7). Catalysed by acyl-CoA dehydrogenase: NECAME_07057, NECAME_07058; short-chain 2-methylacyl-CoA dehydrogenase: NECAME_06715.
  2-Aminoethylphosphonate <=> CMP-2-aminoethylphosphonate. CTP + 2-Aminoethylphosphonate <=> Diphosphate + CMP-2-aminoethylphosphonate (R04247, EC 2.7.7.14). Catalysed by ethanolamine-phosphate cytidylyltransferase: NECAME_04831.
  CMP-2-aminoethylphosphonate <=> Diacylglyceryl-2-aminoethylphosphonate. CMP-2-aminoethylphosphonate + 1,2-Diacyl-sn-glycerol <=> CMP + Diacylglyceryl-2-aminoethylphosphonate (R04920, EC 2.7.8.1). Catalysed by ethanolaminephosphotransferase: NECAME_01699.
  O-1-Alk-1-enyl-2-acyl-sn-glycero-3-phosphoethanolamine <=> 1-Alkyl-2-acylglycerophosphoethanolamine. 1-Alkyl-2-acylglycerophosphoethanolamine + 2 Ferrocytochrome b5 + Oxygen + 2 H+ <=> O-1-Alk-1-enyl-2-acyl-sn-glycero-3-phosphoethanolamine + 2 Ferricytochrome b5 + 2 H2O (R04571, EC 1.14.19.77). Catalysed by plasmanylethanolamine desaturase: NECAME_11914.
  O-1-Alk-1-enyl-2-acyl-sn-glycero-3-phosphoethanolamine <=> 1-Alkenyl-2-acylglycerol. O-1-Alk-1-enyl-2-acyl-sn-glycero-3-phosphoethanolamine + H2O <=> 1-Alkenyl-2-acylglycerol + Ethanolamine phosphate (R07381, EC 3.1.4.3). Catalysed by phospholipase C: NECAME_18973.
  O-1-Alk-1-enyl-2-acyl-sn-glycero-3-phosphoethanolamine <=> 1-Alkenyl-2-acylglycerol. O-1-Alk-1-enyl-2-acyl-sn-glycero-3-phosphoethanolamine + CMP <=> 1-Alkenyl-2-acylglycerol + CDP-ethanolamine (R07384, EC 2.7.8.1). Catalysed by ethanolaminephosphotransferase: NECAME_01699.
  O-1-Alk-1-enyl-2-acyl-sn-glycero-3-phosphoethanolamine <=> 2-Acyl-1-(1-alkenyl)-sn-glycero-3-phosphate. O-1-Alk-1-enyl-2-acyl-sn-glycero-3-phosphoethanolamine + H2O <=> 2-Acyl-1-(1-alkenyl)-sn-glycero-3-phosphate + Ethanolamine (R07385, EC 3.1.4.4). Catalysed by phospholipase D1/2: NECAME_13698, domain; phospholipase D3/4: domain, NECAME_03265, NECAME_04873, NECAME_17115.
  Phosphatidylinositol-3,4,5-trisphosphate <=> 1-Phosphatidyl-D-myo-inositol 4,5-bisphosphate. Phosphatidylinositol-3,4,5-trisphosphate + H2O <=> 1-Phosphatidyl-D-myo-inositol 4,5-bisphosphate + Orthophosphate (R04513, EC 3.1.3.67). Catalysed by phosphatidylinositol-3,4,5-trisphosphate 3-phosphatase and dual-specificity protein phosphatase PTEN: NECAME_08246.
  D-Galactosyl-N-acetyl-D-galactosaminyl-(N-acetylneuraminyl)-D-galactosyl-D-glucosylceramide <=> N-Acetyl-D-galactosaminyl-(N-acetylneuraminyl)-D-galactosyl-D-glucosylceramide. D-Galactosyl-N-acetyl-D-galactosaminyl-(N-acetylneuraminyl)-D-galactosyl-D-glucosylceramide + H2O <=> N-Acetyl-D-galactosaminyl-(N-acetylneuraminyl)-D-galactosyl-D-glucosylceramide + D-Galactose (R04633, EC 3.2.1.23). Catalysed by beta-galactosidase: NECAME_07638, NECAME_09745.
  5-Hydroxyindoleacetaldehyde <=> 5-Hydroxyindoleacetate. 5-Hydroxyindoleacetaldehyde + NAD+ + H2O <=> 5-Hydroxyindoleacetate + H+ + NADH (R04903, EC 1.2.1.3). Catalysed by aldehyde dehydrogenase (NAD+): NECAME_03718, NECAME_12145; aldehyde dehydrogenase family 9 member A1: NECAME_04500, NECAME_09317; aldehyde dehydrogenase family 7 member A1: NECAME_04408.
  5-Hydroxykynurenamine <=> 5-Hydroxykynurenine. 5-Hydroxykynurenamine + CO2 <=> 5-Hydroxykynurenine (R04909, EC 4.1.1.28). Catalysed by aromatic-L-amino-acid/L-tryptophan decarboxylase: NECAME_17429.
  Se-Methyl-L-selenocysteine <=> Methaneselenol. Se-Methyl-L-selenocysteine + H2O <=> Pyruvate + Ammonia + Methaneselenol (R09366, EC 4.4.1.1, 4.4.1.13). Catalysed by kynurenine---oxoglutarate transaminase / cysteine-S-conjugate beta-lyase / glutamine---phenylpyruvate transaminase: NECAME_03852; cystathionine gamma-lyase: NECAME_15499.
  L-Selenocystathionine <=> Selenohomocysteine. L-Selenocystathionine + H2O <=> Selenohomocysteine + Ammonia + Pyruvate (R04941, EC 4.4.1.13). Catalysed by kynurenine---oxoglutarate transaminase / cysteine-S-conjugate beta-lyase / glutamine---phenylpyruvate transaminase: NECAME_03852.
  Selenohomocysteine <=> L-Selenomethionine. Selenohomocysteine + 5-Methyltetrahydropteroyltri-L-glutamate <=> L-Selenomethionine + Tetrahydropteroyltri-L-glutamate (R09365, EC 2.1.1.13). Catalysed by 5-methyltetrahydrofolate--homocysteine methyltransferase: NECAME_11427.
  L-Selenomethionine <=> Methaneselenol. L-Selenomethionine + H2O <=> Methaneselenol + Ammonia + 2-Oxobutanoate (R04770, EC 4.4.1.1). Catalysed by cystathionine gamma-lyase: NECAME_15499.
  L-Selenomethionine <=> Selenomethionyl-tRNA(Met). ATP + L-Selenomethionine + tRNA(Met) <=> AMP + Diphosphate + Selenomethionyl-tRNA(Met) (R04773, EC 6.1.1.10). Catalysed by methionyl-tRNA synthetase: NECAME_12225.
  D-Urobilinogen <=> Bilirubin beta-diglucuronide. Bilirubin beta-diglucuronide + 2 H2O + 3 Reduced acceptor <=> D-Urobilinogen + 2 D-Glucuronate + 3 Acceptor (R04979, EC 3.2.1.31). Catalysed by beta-glucuronidase: NECAME_07117.
  GA1 <=> GA2. GA1 + H2O <=> GA2 + D-Galactose (R05112, EC 3.2.1.23). Catalysed by beta-galactosidase: NECAME_07638, NECAME_09745.
  trans-3-Chloroacrylic acid <=> trans-3-Chloroallyl aldehyde. trans-3-Chloroallyl aldehyde + H2O <=> trans-3-Chloroacrylic acid + 2 H+ (R05237, EC 1.2.1.3). Catalysed by aldehyde dehydrogenase (NAD+): NECAME_03718, NECAME_12145.
  trans-3-Chloroallyl aldehyde <=> trans-3-Chloro-2-propene-1-ol. trans-3-Chloro-2-propene-1-ol + NAD+ <=> trans-3-Chloroallyl aldehyde + NADH + H+ (R05233, EC 1.1.1.1). Catalysed by S-(hydroxymethyl)glutathione dehydrogenase / alcohol dehydrogenase: NECAME_14762.
  cis-3-Chloroacrylic acid <=> cis-3-Chloroallyl aldehyde. cis-3-Chloroallyl aldehyde + H2O <=> cis-3-Chloroacrylic acid + 2 H+ (R05238, EC 1.2.1.3). Catalysed by aldehyde dehydrogenase (NAD+): NECAME_03718, NECAME_12145.
  cis-3-Chloroallyl aldehyde <=> cis-3-Chloro-2-propene-1-ol. cis-3-Chloro-2-propene-1-ol + NAD+ <=> cis-3-Chloroallyl aldehyde + NADH + H+ (R05234, EC 1.1.1.1). Catalysed by S-(hydroxymethyl)glutathione dehydrogenase / alcohol dehydrogenase: NECAME_14762.
  Chloroacetic acid <=> Chloroacetaldehyde. Chloroacetaldehyde + NAD+ + H2O <=> Chloroacetic acid + NADH + H+ (R05286, EC 1.2.1.3). Catalysed by aldehyde dehydrogenase (NAD+): NECAME_03718, NECAME_12145.
  Forssman antigen <=> Globoside. H2O + Forssman antigen <=> N-Acetyl-D-galactosamine + Globoside (R05966, EC 3.2.1.49). Catalysed by alpha-N-acetylgalactosaminidase: NECAME_03019.
  L-Allothreonine <=> Glycine. L-Allothreonine <=> Glycine + Acetaldehyde (R06171, EC 4.1.2.48). Catalysed by threonine aldolase: NECAME_07555.
  1-(1-Alkenyl)-sn-glycero-3-phosphoethanolamine <=> O-1-Alk-1-enyl-2-acyl-sn-glycero-3-phosphoethanolamine. O-1-Alk-1-enyl-2-acyl-sn-glycero-3-phosphoethanolamine + H2O <=> 1-(1-Alkenyl)-sn-glycero-3-phosphoethanolamine + Carboxylate (R07379, EC 3.1.1.4). Catalysed by secretory phospholipase A2: NECAME_10715; phospholipase B1, membrane-associated: NECAME_11387.
  1-(1-Alkenyl)-sn-glycero-3-phosphoethanolamine <=> 1-(1-Alkenyl)-sn-glycerol. 1-(1-Alkenyl)-sn-glycero-3-phosphoethanolamine + H2O <=> 1-(1-Alkenyl)-sn-glycerol + Ethanolamine phosphate (R07380, EC 3.1.4.-). Catalysed by ectonucleotide pyrophosphatase/phosphodiesterase family member 6: NECAME_06706.
  9-cis-Retinol <=> 9-cis-Retinal. 9-cis-Retinol + NADP+ <=> 9-cis-Retinal + NADPH + H+ (R08383, EC 1.1.1.-). Catalysed by dehydrogenase/reductase SDR family member 4: NECAME_06678, NECAME_11972; retinol dehydrogenase 12: NECAME_09426, NECAME_11316.
  N-Acetyl-D-galactosamine <=> N-Acetyl-alpha-D-galactosamine 1-phosphate. N-Acetyl-D-galactosamine + ATP <=> N-Acetyl-alpha-D-galactosamine 1-phosphate + ADP (R08967, EC 2.7.1.157). Catalysed by N-acetylgalactosamine kinase: NECAME_00216, NECAME_11071.
  Links Long-chain acyl-CoA and CoA. Long-chain acyl-CoA + H2O <=> Long-chain fatty acid + CoA (R09450, EC 3.1.2.2). Catalysed by acyl-coenzyme A thioesterase 1/2/4: NECAME_04146, NECAME_06867.
  Phosphatidylinositol-3,4,5-trisphosphate <=> 1-Phosphatidyl-1D-myo-inositol 3,4-bisphosphate. Phosphatidylinositol-3,4,5-trisphosphate + H2O <=> 1-Phosphatidyl-1D-myo-inositol 3,4-bisphosphate + Orthophosphate (R09827, EC 3.1.3.36). Catalysed by inositol polyphosphate 5-phosphatase INPP5B/F: NECAME_09933.
  Leukotriene C4 <=> Leukotriene D4. Leukotriene C4 + H2O <=> Leukotriene D4 + L-Glutamate (R09875, EC 3.4.19.14). Catalysed by gamma-glutamyltranspeptidase / glutathione hydrolase / leukotriene-C4 hydrolase: NECAME_07018, NECAME_07360, NECAME_08349.
  Very-long-chain (3R)-3-hydroxyacyl-CoA <=> Very-long-chain 3-oxoacyl-CoA. Very-long-chain (3R)-3-hydroxyacyl-CoA + NADP+ <=> Very-long-chain 3-oxoacyl-CoA + NADPH + H+ (R10826, EC 1.1.1.330). Catalysed by 17beta-estradiol 17-dehydrogenase / very-long-chain 3-oxoacyl-CoA reductase: NECAME_03917, NECAME_10170.
  Very-long-chain (3R)-3-hydroxyacyl-CoA <=> Very-long-chain trans-2,3-dehydroacyl-CoA. Very-long-chain (3R)-3-hydroxyacyl-CoA <=> Very-long-chain trans-2,3-dehydroacyl-CoA + H2O (R10827, EC 4.2.1.134). Catalysed by very-long-chain (3R)-3-hydroxyacyl-CoA dehydratase: NECAME_00058.
  1-Phosphatidyl-1D-myo-inositol 3,5-bisphosphate <=> 1-Phosphatidyl-1D-myo-inositol 5-phosphate. 1-Phosphatidyl-1D-myo-inositol 3,5-bisphosphate + H2O <=> 1-Phosphatidyl-1D-myo-inositol 5-phosphate + Orthophosphate (R10928, EC 3.1.3.95). Catalysed by myotubularin-related protein 1/2: NECAME_06007; myotubularin-related protein 3/4: NECAME_03521, NECAME_14201; myotubularin-related protein 6/7/8: NECAME_12087.
  (S)-2-Aminobutanoate <=> 2-Oxobutanoate. (S)-2-Aminobutanoate + 2-Oxoglutarate <=> 2-Oxobutanoate + L-Glutamate (R10991, EC 2.6.1.42). Catalysed by branched-chain amino acid aminotransferase: NECAME_07278, NECAME_07921.
  (S)-2-Aminobutanoate <=> 2-Oxobutanoate. L-Alanine + 2-Oxobutanoate <=> Pyruvate + (S)-2-Aminobutanoate (R10992, EC 2.6.1.44). Catalysed by alanine-glyoxylate transaminase / (R)-3-amino-2-methylpropionate-pyruvate transaminase: NECAME_13409.
  (S)-2-Aminobutanoate <=> gamma-L-Glutamyl-L-2-aminobutyrate. ATP + L-Glutamate + (S)-2-Aminobutanoate <=> ADP + Orthophosphate + gamma-L-Glutamyl-L-2-aminobutyrate (R10993, EC 6.3.2.2). Catalysed by glutamate---cysteine ligase catalytic subunit: NECAME_08369; glutamate---cysteine ligase regulatory subunit: NECAME_07647.
  gamma-L-Glutamyl-L-2-aminobutyrate <=> Ophthalmate. ATP + gamma-L-Glutamyl-L-2-aminobutyrate + Glycine <=> ADP + Orthophosphate + Ophthalmate (R10994, EC 6.3.2.3). Catalysed by glutathione synthase: NECAME_15500.
  1-Phosphatidyl-1D-myo-inositol 3,5-bisphosphate <=> 1-Phosphatidyl-1D-myo-inositol 3-phosphate. 1-Phosphatidyl-1D-myo-inositol 3,5-bisphosphate + H2O <=> 1-Phosphatidyl-1D-myo-inositol 3-phosphate + Orthophosphate (R12124, EC 3.1.3.-). Catalysed by phosphatidylinositol 3,5-bisphosphate 5-phosphatase: NECAME_02204.
  Polyprenol <=> Dolichol. Dolichol + NADP+ <=> Polyprenol + NADPH + H+ (R12299, EC 1.3.1.94). Catalysed by 3-oxo-5-alpha-steroid 4-dehydrogenase 3 / polyprenol reductase: NECAME_03041.
  Dolichal <=> ditrans,polycis-Polyprenal. Dolichal + NADP+ <=> ditrans,polycis-Polyprenal + NADPH + H+ (R13444, EC 1.3.1.94). Catalysed by 3-oxo-5-alpha-steroid 4-dehydrogenase 3 / polyprenol reductase: NECAME_03041.
  Acyl-[acyl-carrier protein] + Malonyl-[acyl-carrier protein] <=> 3-Oxoacyl-[acyl-carrier protein] + CO2 + Acyl-carrier protein (R02768, EC 2.3.1.179). Catalysed by 3-oxoacyl-[acyl-carrier-protein] synthase II: NECAME_00986.

## Other genes on the map
  NECAME_02362: ubiquinol-cytochrome c reductase, iron-sulfur subunit [K00411; EC 7.1.1.8]
  NECAME_09780: ubiquinol-cytochrome c reductase, iron-sulfur subunit [K00411; EC 7.1.1.8]
  CYTB (804827): cytochrome b [K00412]
  NECAME_04797: cytochrome C1 family protein [K00413]
  NECAME_05666: putative bacteriochlorophyll 4-vinyl reductase [K00415]
  NECAME_04763: Ubiquinol-cytochrome [K00416]
  NECAME_19551: hypothetical protein [K00417]
  NECAME_03089: Ubiquinol-cytochrome [K00419]
  NECAME_12299: stearoyl-CoA 9-desaturase [K00507; EC 1.14.19.1]
  NECAME_14838: stearoyl-CoA 9-desaturase [K00507; EC 1.14.19.1]
  NECAME_05492: glycosyltransferase family 43 [K00735; EC 2.4.1.135]
  NECAME_09799: glycosyltransferase family 43 [K00735; EC 2.4.1.135]
  NECAME_11020: D-glucuronyl C5-epimerase [K01793; EC 5.1.3.17]
  ATP6 (804831): ATP synthase F0 subunit 6 [K02126]
  NECAME_00676: hypothetical protein [K02127]
  NECAME_02494: putative ATP synthase subunit 9 [K02128]
  NECAME_16413: ATP synthase E chain [K02129]
  NECAME_12832: hypothetical protein [K02130]
  NECAME_07030: hypothetical protein [K02131]
  NECAME_09926: ATP synthase F1, alpha subunit [K02132]
  NECAME_10234: ATP synthase F1, beta subunit [K02133; EC 7.1.2.2]
  NECAME_12548: ATP synthase F1, epsilon subunit [K02134]
  NECAME_01263: hypothetical protein [K02135]
  NECAME_02557: hypothetical protein [K02135]
  NECAME_12018: ATP synthase F1, gamma subunit [K02136]
  NECAME_01035: ATP synthase F1, delta subunit [K02137]
  NECAME_15884: hypothetical protein [K02138]
  NECAME_14722: hypothetical protein [K02140]
  NECAME_04336: putative V-type proton ATPase subunit H [K02144]
  NECAME_04989: V-type ATPase, [K02145; EC 7.1.2.2]
  NECAME_11908: V-type ATPase, [K02145; EC 7.1.2.2]
  NECAME_10450: ATP synthase, subunit [K02146]
  NECAME_04900: V-type ATPase, [K02147]
  NECAME_15073: V-type ATPase, [K02147]
  NECAME_17615: V-type ATPase, [K02147]
  NECAME_00497: v-ATPase subunit [K02148]
  NECAME_13547: V-type proton ATPase subunit [K02149]
  NECAME_10331: ATP synthase, subunit E [K02150]
  NECAME_10147: V-type ATPase, F subunit [K02151]
  NECAME_00443: ATP synthase subunit H [K02153]
  NECAME_15715: V-type ATPase subunit family protein [K02154]
  NECAME_00496: V-type ATPase, [K02155]
  NECAME_16364: V-type ATPase, [K02155]
  COX1 (804830): cytochrome c oxidase subunit I [K02256; EC 7.1.1.9]
  NECAME_11468: cytochrome [K02258]
  COX2 (804828): cytochrome c oxidase subunit II [K02261]
  COX3 (804829): cytochrome c oxidase subunit III [K02262]
  NECAME_16416: cytochrome c oxidase subunit IV [K02263]
  NECAME_09395: cytochrome c oxidase subunit Va [K02264]
  NECAME_00188: cytochrome c oxidase subunit Vb [K02265]
  NECAME_03890: cytochrome c oxidase subunit VIa [K02266]
  NECAME_11329: cytochrome c oxidase subunit VIa [K02266]
  NECAME_11330: cytochrome c oxidase subunit VIa [K02266]
  NECAME_15612: cytochrome oxidase c subunit VIb [K02267]
  NECAME_12028: hypothetical protein [K02268]
  NECAME_03367: cytochrome c oxidase subunit VIIc [K02272]
  NECAME_14003: glucosamine-6-phosphate deaminase [K02564; EC 3.5.99.6]
  NECAME_11839: V-type proton ATPase subunit c [K03661]
  NECAME_05734: vacuolar ATP synthase subunit S1 [K03662]
  NECAME_05937: ETC complex I subunit conserved region [K03937]
  NECAME_05188: hypothetical protein [K03938]
  NECAME_04368: hypothetical protein [K03939]
  NECAME_01526: hypothetical protein [K03946]
  NECAME_05726: ETC complex I subunit conserved region [K03949]
  NECAME_19501: complex 1 protein [K03950]
  NECAME_15427: hypothetical protein [K03952]
  NECAME_14311: NAD dependent epimerase/dehydratase family protein [K03953]
  NECAME_15337: deoxynucleoside kinase [K03954]
  NECAME_02898: putative acyl carrier protein [K03955]
  NECAME_07619: acyl carrier protein [K03955]
  NECAME_01038: NADH-ubiquinone oxidoreductase B15 subunit [K03960]
  NECAME_12050: NADH-ubiquinone oxidoreductase B18 subunit [K03963]
  NECAME_12107: NADH-ubiquinone oxidoreductase ASHI subunit [K03964]
  NECAME_13690: complex 1 protein [K03965]
  NECAME_15613: hypothetical protein [K03968]
  NECAME_08239: Gaa1-like, GPI transamidase component [K05289]
  NECAME_16988: LSM domain protein [K05290]
  NECAME_04345: hypothetical protein [K05291]
  NECAME_03475: Gpi16 subunit, GPI transamidase component [K05292]
  NECAME_08231: GPI transamidase subunit PIG-U [K05293]
  NECAME_05086: cytochrome [K08738]
  NECAME_13287: cytochrome [K08738]
  NECAME_17775: cytochrome [K08738]
  NECAME_12379: glycosyltransferase family 43 [K10157; EC 2.4.1.135]
  NECAME_08114: hypothetical protein [K11351]
  NECAME_16107: NADH dehydrogenase [ubiquinone] 1 alpha subcomplex subunit 12 domain protein [K11352]
  NECAME_16609: GRIM-19 protein [K11353]
  NECAME_12827: pyridoxal-dependent decarboxylase domain protein [K22329; EC 4.1.1.25]

## Modules complete in this genome
  GABA (gamma-Aminobutyrate) shunt (M00027)
  Pyrimidine degradation, uracil => beta-alanine, thymine => 3-aminoisobutanoate (M00046)
  Adenine ribonucleotide biosynthesis, IMP => ADP,ATP (M00049)
  Pyrimidine ribonucleotide biosynthesis, UMP => UDP/UTP,CDP/CTP (M00052)
  Inositol phosphate metabolism, PI=> PIP2 => Ins(1,4,5)P3 => Ins(1,3,4,5)P4 (M00130)
  Polyamine biosynthesis, arginine => ornithine => putrescine (M00134)
  Deoxyribonucleotide biosynthesis, ADP/GDP/CDP/UDP => dATP/dGTP/dCTP/dUTP (M00053)
  beta-Oxidation, acyl-CoA synthesis (M00086)
  C1-unit interconversion, eukaryotes (M00141)
  NADH:ubiquinone oxidoreductase, mitochondria (M00142)
  Cysteine biosynthesis, homocysteine + serine => cysteine (M00338)
  NADH dehydrogenase (ubiquinone) Fe-S protein/flavoprotein complex, mitochondria (M00143)
  Succinate dehydrogenase (ubiquinone) (M00148)
  Citrate cycle, first carbon oxidation, oxaloacetate => 2-oxoglutarate (M00010)
  Glyoxylate cycle (M00012)
  Glycolysis, core module involving three-carbon compounds (M00002)
  Gluconeogenesis, oxaloacetate => fructose-6P (M00003)
  PRPP biosynthesis, ribose-5P => PRPP (M00005)
  Pentose phosphate pathway, oxidative phase, glucose-6P => ribulose-5P (M00006)
  Glycolysis (Embden-Meyerhof pathway), glucose => pyruvate (M00001)
  Glutathione biosynthesis, glutamate => glutathione (M00118)
  Fatty acid elongation in endoplasmic reticulum (M00415)
  Proline biosynthesis, glutamate => proline (M00015)
  Sphingosine biosynthesis (M00099)
  Propanoyl-CoA metabolism, propanoyl-CoA => succinyl-CoA (M00741)
  Cytochrome bc1 complex respiratory unit (M00151)
  UDP-Glc biosynthesis, Glc => UDP-Glc (M00549)
  Betaine biosynthesis, choline => betaine (M00555)
  N-glycan precursor trimming (M00073)
  Pyruvate oxidation, pyruvate => acetyl-CoA (M00307)
  Fatty acid elongation in mitochondria (M00085)
  beta-Oxidation (M00087)
  Triacylglycerol biosynthesis (M00089)
  Phosphatidylethanolamine (PE) biosynthesis, ethanolamine => PE (M00092)
  Ceramide biosynthesis (M00094)
  Tetrahydrobiopterin biosynthesis, GTP => BH4 (M00842)
  Glycogen degradation, glycogen => glucose-6P (M00855)
  Glycogen biosynthesis, glucose-1P => glycogen/starch (M00854)
  Lipoic acid biosynthesis, eukaryotes, octanoyl-ACP => dihydrolipoyl-H (M00882)
  UDP-GlcNAc biosynthesis, eukaryotes, Fru-6P => UDP-GlcNAc (M00892)
  Adenine ribonucleotide degradation, AMP => Urate (M00958)
  GDP-L-Fuc biosynthesis, GDP-Man => GDP-L-Fuc (M01016)
  UDP-GlcNAc biosynthesis, GlcNAc => UDP-GlcNAc (M01003)
  GDP-Man biosynthesis, Man => GDP-Man (M01015)
  GDP-Man biosynthesis, Fru-6P => GDP-Man (M01000)

## Related pathways
  Glycolysis / Gluconeogenesis; Citrate cycle (TCA cycle); Pentose phosphate pathway; Pentose and glucuronate interconversions; Fructose and mannose metabolism; Galactose metabolism; Ascorbate and aldarate metabolism; Fatty acid biosynthesis; Fatty acid elongation; Fatty acid degradation; Steroid biosynthesis; Ubiquinone and other terpenoid-quinone biosynthesis; Oxidative phosphorylation; Arginine biosynthesis; Purine metabolism; Caffeine metabolism; Pyrimidine metabolism; Alanine, aspartate and glutamate metabolism; Glycine, serine and threonine metabolism; Cysteine and methionine metabolism; Valine, leucine and isoleucine degradation; Valine, leucine and isoleucine biosynthesis; Lysine degradation; Arginine and proline metabolism; Histidine metabolism; Tyrosine metabolism; Phenylalanine metabolism; Tryptophan metabolism; Phenylalanine, tyrosine and tryptophan biosynthesis; beta-Alanine metabolism; Taurine and hypotaurine metabolism; Phosphonate and phosphinate metabolism; Selenocompound metabolism; D-Amino acid metabolism; Glutathione metabolism; Starch and sucrose metabolism; N-Glycan biosynthesis; Other glycan degradation; Mucin type O-glycan biosynthesis; Various types of N-glycan biosynthesis; Other types of O-glycan biosynthesis; Mannose type O-glycan biosynthesis; Amino sugar and nucleotide sugar metabolism; Neomycin, kanamycin and gentamicin biosynthesis; Glycosaminoglycan degradation; Glycosaminoglycan biosynthesis - chondroitin sulfate / dermatan sulfate; Glycosaminoglycan biosynthesis - keratan sulfate; Glycosaminoglycan biosynthesis - heparan sulfate / heparin; Glycerolipid metabolism; Inositol phosphate metabolism; Glycosylphosphatidylinositol (GPI)-anchor biosynthesis; Glycerophospholipid metabolism; Ether lipid metabolism; Arachidonic acid metabolism; alpha-Linolenic acid metabolism; Sphingolipid metabolism; Glycosphingolipid biosynthesis - lacto and neolacto series; Pyruvate metabolism; Glyoxylate and dicarboxylate metabolism; Propanoate metabolism; Butanoate metabolism; One carbon pool by folate; Thiamine metabolism; Riboflavin metabolism; Vitamin B6 metabolism; Nicotinate and nicotinamide metabolism; Pantothenate and CoA biosynthesis; Biotin metabolism; Lipoic acid metabolism; Folate biosynthesis; Retinol metabolism; Porphyrin metabolism; Terpenoid backbone biosynthesis; Nitrogen metabolism; Sulfur metabolism; Metabolism of xenobiotics by cytochrome P450; Drug metabolism - cytochrome P450; Drug metabolism - other enzymes; Biosynthesis of unsaturated fatty acids
